The Consensus Genome-Scale Metabolic Model of Yeast (hongzhonglu/digital_cell_course): Beta-alanine metabolism
Organism: Saccharomyces cerevisiae S288C
4 reactions and 3 genes.

reaction | equation | compartment | EC | gene rule | PMID
aldehyde dehydrogenase (3-aminopropanal, NAD) | 3-aminopropanal + H2O + NAD => beta-alanine + 2 H+ + NADH | cytoplasm | 1.2.1.3 | HFD1 [YMR110C] or ALD3 [YMR169C] or ALD2 [YMR170C] | 12586697
beta-alanine:2-oxoglutarate aminotransferase | 2-oxoglutarate + beta-alanine <=> L-glutamate + 3-oxopropanoate | cytoplasm | 2.6.1.19, 2.6.1.55 | - | -
3-Oxopropanoate:NAD+ oxidoreductase (decarboxylating, CoA-acetylating) | CoA + NAD + 3-oxopropanoate => acetyl-CoA + CO2 + NADH | cytoplasm | 1.2.1.-, 1.2.1.18, 1.2.1.27 | - | -
3-Oxopropanoate:NADP+ oxidoreductase (decarboxylating, CoA-acetylating) | CoA + NADP(+) + 3-oxopropanoate => acetyl-CoA + CO2 + NADPH | cytoplasm | 1.2.1.-, 1.2.1.18 | - | -

Genes: HFD1, ALD3, ALD2